One subsystem of Lactobacillus paracasei strain DPC2071 (Tjmoutinho/Lactobacillus), a genome-scale metabolic model of Lacticaseibacillus paracasei: 5 reactions and 6 genes.
The model file names no subsystems; reactions are grouped by the subsystem or pathway that their identifiers have in BiGG, VMH, KEGG or MetaCyc, so a group may be only a fragment of its pathway.

- H2O + Cys-Gly ⇌ Glycine + L-Cysteine in the cytosol. L-cysteinylglycine dipeptidase (EC 3.4.11.1, 3.4.11.2, 3.4.11.23), encoded by 1597__SBML_DOTrSBML_DOT__peg_._905 or (1597__SBML_DOTrSBML_DOT__peg_._1704 or 1597__SBML_DOTrSBML_DOT__peg_._219).
- ATP + L-Glutamate + L-Cysteine → ADP + Phosphate + H+ + gamma-Glutamylcysteine in the cytosol. L-Glutamate:L-cysteine gamma-ligase (ADP-forming) (EC 6.3.2.2), encoded by 1597__SBML_DOTrSBML_DOT__peg_._1238.
- L-Glutamate + Cys-Gly → H2O + GSH in the cytosol. glutathione gamma-glutamylaminopeptidase (EC 2.3.2.2, 3.4.19.13), no gene assigned.
- H2O2 + 2 GSH → 2 H2O + Oxidized glutathione in the cytosol. Glutathione:hydrogen-peroxide oxidoreductase (EC 1.11.1.9), encoded by 1597__SBML_DOTrSBML_DOT__peg_._702 or 1597__SBML_DOTrSBML_DOT__peg_._702.
- 2 GSH + H2S2O3 ⇌ H+ + Sulfite + Oxidized glutathione + H2S in the cytosol. Thiosulfate:thiol sulfurtransferase (EC 2.8.1.3), encoded by 1597__SBML_DOTrSBML_DOT__peg_._1342.

Genes: 1597__SBML_DOTrSBML_DOT__peg_._1238, 1597__SBML_DOTrSBML_DOT__peg_._905, 1597__SBML_DOTrSBML_DOT__peg_._1704, 1597__SBML_DOTrSBML_DOT__peg_._219, 1597__SBML_DOTrSBML_DOT__peg_._702, 1597__SBML_DOTrSBML_DOT__peg_._1342

Subsystem: Glutathione metabolism